O-Antigen repeat unit biosynthesis - Salmonella enterica subsp. enterica serovar Enteritidis P125109
KEGG pathway set00542
Organism: Salmonella enterica subsp. enterica serovar Enteritidis P125109 (Prokaryotes > Bacteria > Enterobacteria > Salmonella)
The steps and any description are KEGG's general ones. This genome's genes are matched to them by orthology.
Class: Metabolism > Glycan biosynthesis and metabolism

## Genes
rfe (SEN3723): putative undecaprenyl-phosphate alpha-N-acetylglucosaminyltransferase [K02851; EC 2.7.8.33, 2.7.8.35]
